Reactions with no subsystem in Diaphorobacter nitroreducens (part 2 of 2)
Subsystem of Diaphorobacter-nitroreducens (paromita98/RECONSTRUCTION-OF-GENOME-SCALE-METABOLIC-MODEL), a genome-scale metabolic model of Diaphorobacter nitroreducens. It holds 206 reactions and 111 genes.

93. D-Arabinose transport via proton symport (rxn12574_c0)
   H+ [extracellular space] + D-Arabinose [extracellular space] <-> H+ [cytosol] + D-Arabinose [cytosol]
   Genes: NZ_CP016278_1_1281641_1280478 or NZ_CP016278_1_2968353_2969804

94. CoA transporter (rxn10832_c0)
   CoA [extracellular space] <-> CoA [cytosol]
   Genes: NZ_CP016278_1_3506639_3508297

95. ATP phosphohydrolase (polar-amino-acid-importing) (rxn10862_c0), EC 3.6.3.21
   H2O [cytosol] + ATP [cytosol] + Glycine [extracellular space] -> Phosphate [cytosol] + H+ [cytosol] + ADP [cytosol] + Glycine [cytosol]
   Genes: NZ_CP016278_1_2159414_2160604

96. ATP phosphohydrolase (polar-amino-acid-importing) (rxn10883_c0), EC 3.6.3.21
   H2O [cytosol] + ATP [cytosol] + L-Serine [extracellular space] -> Phosphate [cytosol] + H+ [cytosol] + ADP [cytosol] + L-Serine [cytosol]
   Genes: NZ_CP016278_1_162421_161207 or NZ_CP016278_1_164504_163476 or NZ_CP016278_1_2620165_2619431 or NZ_CP016278_1_2984462_2985193 or NZ_CP016278_1_41267_41965

97. rxn11140 (rxn11140_c0)
   H2O [cytosol] + ATP [cytosol] + Maltodextrin [extracellular space] -> Phosphate [cytosol] + H+ [cytosol] + ADP [cytosol] + Maltodextrin [cytosol]
   Genes: NZ_CP016278_1_2354380_2355369

98. ammonia transporter (rxn11158_c0)
   H+ [extracellular space] + NH3 [extracellular space] -> H+ [cytosol] + NH3 [cytosol]
   Genes: NZ_CP016278_1_3046466_3045273

99. phosphate ABC transporter permease protein (rxn11268_c0)
   PPi [cytosol] + 3 H+ [cytosol] -> 3 H+ [extracellular space] + PPi [extracellular space]
   Genes: NZ_CP016278_1_749482_747542

100. rxn11334 (rxn11334_c0)
   H+ [extracellular space] + Nicotinamide [extracellular space] <-> H+ [cytosol] + Nicotinamide [cytosol]
   Genes: NZ_CP016278_1_3505070_3506488

101. transport of lactate [extraorganism-cytosol](secondary symport) (rxn12365_c0)
   H+ [extracellular space] + L-Lactate [periplasm] <-> H+ [cytosol] + L-Lactate [cytosol]
   Genes: NZ_CP016278_1_3341598_3343226 or NZ_CP016278_1_3757631_3759274

102. L-lactate reversible transport via proton symport (rxn05602_c0)
   H+ [extracellular space] + L-Lactate [extracellular space] <-> H+ [cytosol] + L-Lactate [cytosol]
   Genes: NZ_CP016278_1_3341598_3343226 or NZ_CP016278_1_3757631_3759274

103. L-lactate transport out via proton antiport (rxn10818_c0)
   L-Lactate [cytosol] + H+ [extracellular space] -> H+ [cytosol] + L-Lactate [extracellular space]
   Genes: NZ_CP016278_1_3341598_3343226 or NZ_CP016278_1_3757631_3759274

104. transport of fumarate [extraorganism-cytosol](secondary symport) (rxn12423_c0)
   H+ [extracellular space] + Fumarate [periplasm] <-> H+ [cytosol] + Fumarate [cytosol]
   Genes: NZ_CP016278_1_1189372_1190508 or NZ_CP016278_1_3213393_3214661

105. Transport of dicarboxylates, extracellular (rxn05561_c0), EC 2.A.56.-.-
   2 H+ [extracellular space] + Fumarate [extracellular space] <-> 2 H+ [cytosol] + Fumarate [cytosol]
   Genes: NZ_CP016278_1_1189372_1190508 or NZ_CP016278_1_3213393_3214661

106. FUMt3 (rxn10901_c0)
   Fumarate [cytosol] + H+ [extracellular space] -> H+ [cytosol] + Fumarate [extracellular space]
   Genes: NZ_CP016278_1_1189372_1190508 or NZ_CP016278_1_3213393_3214661

107. transport of no3- [extraorganism-cytosol](secondary symport) (rxn12431_c0)
   H+ [extracellular space] + Nitrate [periplasm] <-> H+ [cytosol] + Nitrate [cytosol]
   Genes: NZ_CP016278_1_2807412_2805970

108. nitrate transport in via proton symport (rxn05627_c0)
   Nitrate [extracellular space] + H+ [extracellular space] <-> H+ [cytosol] + Nitrate [cytosol]
   Genes: NZ_CP016278_1_2807412_2805970

109. NO3t3 (rxn10977_c0)
   Nitrate [cytosol] + H+ [extracellular space] -> H+ [cytosol] + Nitrate [extracellular space]
   Genes: NZ_CP016278_1_2807412_2805970

110. nitrate-transporting ATPase (rxn05171_c0), EC 3.6.3.26, 7.3.2.e
   H2O [cytosol] + ATP [cytosol] + Nitrate [extracellular space] -> Phosphate [cytosol] + H+ [cytosol] + ADP [cytosol] + Nitrate [cytosol]
   Genes: NZ_CP016278_1_450660_448456 or NZ_CP016278_1_463168_462398

111. transport of benzoate [periplasm-cytosol](secondary symport) irreversible (rxn12435_c0)
   H+ [extracellular space] + Benzoate [extracellular space] <-> H+ [cytosol] + Benzoate [cytosol]
   Genes: NZ_CP016278_1_3213393_3214661 or NZ_CP016278_1_956323_957372

112. Taurine transport via proton symport (rxn12554_c0)
   H+ [extracellular space] + Taurine [extracellular space] <-> H+ [cytosol] + Taurine [cytosol]
   Genes: NZ_CP016278_1_1189297_1190496

113. Itaconate transport via proton symport (rxn12562_c0)
   2 H+ [extracellular space] + Itaconate [extracellular space] <-> 2 H+ [cytosol] + Itaconate [cytosol]
   Genes: NZ_CP016278_1_1189372_1190508 or NZ_CP016278_1_3213393_3214661

114. NADP transporter (rxn13360_c0)
   NADP [cytosol] <-> NADP [extracellular space]
   Genes: NZ_CP016278_1_3502827_3503924

115. NADH-Ubiquinone Oxidoreductase (Na+ translocating) (rxn13753_c0)
   H+ [cytosol] + NADH [cytosol] + 2 Na+ [cytosol] + Ubiquinone-8 [cytosol] -> NAD [cytosol] + 2 Na+ [extracellular space] + Ubiquinol-8 [cytosol]
   Genes: NZ_CP016278_1_1556388_1559267 or NZ_CP016278_1_1578849_1577452 or NZ_CP016278_1_2214457_2211329 or NZ_CP016278_1_2807412_2805970 or NZ_CP016278_1_2913668_2916832 or NZ_CP016278_1_2968353_2969804 or NZ_CP016278_1_3213393_3214661 or NZ_CP016278_1_3348835_3350307 or NZ_CP016278_1_3386028_3383002 or NZ_CP016278_1_3545804_3547246 or NZ_CP016278_1_3648039_3646948 or NZ_CP016278_1_459183_456061 or NZ_CP016278_1_920008_921273

116. Arsenite transporter (rxn13759_c0)
   H+ [extracellular space] + Arsenate [extracellular space] <-> H+ [cytosol] + Arsenate [cytosol]
   Genes: NZ_CP016278_1_1600123_1601157

117. 4-Aminobutyrate transport via ABC system (rxn13794_c0)
   H2O [cytosol] + ATP [cytosol] + GABA [extracellular space] -> Phosphate [cytosol] + H+ [cytosol] + ADP [cytosol] + GABA [cytosol]
   Genes: NZ_CP016278_1_101629_102651 or NZ_CP016278_1_164516_163458

118. D-mannose transport via ABC system (rxn13849_c0)
   H2O [cytosol] + ATP [cytosol] + D-Mannose [extracellular space] -> Phosphate [cytosol] + H+ [cytosol] + ADP [cytosol] + D-Mannose [cytosol]
   Genes: NZ_CP016278_1_2354380_2355369 or NZ_CP016278_1_2478219_2477239

119. D-mannitol transport via ABC system (rxn13853_c0)
   H2O [cytosol] + ATP [cytosol] + D-Mannitol [extracellular space] -> Phosphate [cytosol] + H+ [cytosol] + ADP [cytosol] + D-Mannitol [cytosol]
   Genes: NZ_CP016278_1_2354380_2355369

120. Deoxycholate transporter (rxn43262_c0)
   H+ [cytosol] + Deoxycholate [cytosol] <-> H+ [extracellular space] + Deoxycholate [extracellular space]
   Genes: NZ_CP016278_1_1281641_1280478 or NZ_CP016278_1_2214457_2211329 or NZ_CP016278_1_2913668_2916832 or NZ_CP016278_1_2968353_2969804 or NZ_CP016278_1_3386010_3382996 or NZ_CP016278_1_459183_456061

121. H2Ot5 (rxn05319_c0)
   H2O [extracellular space] <-> H2O [cytosol]

122. CO2 transporter via diffusion (rxn05467_c0)
   CO2 [extracellular space] <-> CO2 [cytosol]

123. O2 transport via diffusion (rxn05468_c0)
   O2 [extracellular space] <-> O2 [cytosol]

124. 5-Methylthio-D-ribose transport in/out via proton symport (rxn05481_c0)
   H+ [extracellular space] + 5-Methylthio-D-ribose [extracellular space] <-> H+ [cytosol] + 5-Methylthio-D-ribose [cytosol]

125. propionate transp or t in via proton symp or t (rxn05634_c0), EC 2.A.20.-.-
   H+ [extracellular space] + Propionate [extracellular space] <-> H+ [cytosol] + Propionate [cytosol]

126. Urea transport via facilitate diffusion (rxn05667_c0)
   Urea [extracellular space] <-> Urea [cytosol]

127. (R)-Propane-1,2-diol transport via diffusion (extracellular to periplasm) (rxn07919_c0)
   (R)-1,2-Propanediol [cytosol] <-> (R)-1,2-Propanediol [extracellular space]

128. (S)-Propane-1,2-diol transport via diffusion (extracellular to periplasm) (rxn07921_c0)
   1,2-Propanediol [cytosol] <-> 1,2-Propanediol [extracellular space]

129. acetaldehyde transport via diffusion (extracellular to periplasm) (rxn08032_c0)
   Acetaldehyde [cytosol] <-> Acetaldehyde [extracellular space]

130. Cyanide transport via diffusion (extracellular to periplasm) (rxn08276_c0)
   HCN [cytosol] <-> HCN [extracellular space]

131. Dimethyl sulfoxide transport via diffusion (extracellular to periplasm) (rxn08358_c0)
   DMSO [cytosol] <-> DMSO [extracellular space]

132. Dimethyl sulfide transport via diffusion (extracellular to periplasm) (rxn08359_c0)
   Methyl sulfide [cytosol] <-> Methyl sulfide [extracellular space]

133. ethanol transport via diffusion (extracellular to periplasm) (rxn08428_c0)
   Ethanol [cytosol] <-> Ethanol [extracellular space]

134. formaldehyde transport via diffusion (extracellular to periplasm) (rxn08461_c0)
   Formaldehyde [cytosol] <-> Formaldehyde [extracellular space]

135. Glyceraldehyde transport via diffusion (extracellular to periplasm) (rxn08635_c0)
   D-Glyceraldehyde [cytosol] <-> D-Glyceraldehyde [extracellular space]

136. hydrogen peroxide transport via diffusion (external) (rxn08685_c0)
   H2O2 [cytosol] <-> H2O2 [extracellular space]

137. h2s transport (periplasm) (rxn08689_c0)
   H+ [cytosol] + H2S [cytosol] <-> H+ [extracellular space] + H2S [extracellular space]

138. hydrogen transport via diffusion (extracellular to periplasm) (rxn08691_c0)
   H2 [cytosol] <-> H2 [extracellular space]

139. Indole transport via diffusion (extracellular to periplasm) (rxn08751_c0)
   indol [cytosol] <-> indol [extracellular space]

140. molybdate transport via diffusion (extracellular to periplasm) (rxn08956_c0)
   Molybdate [cytosol] <-> Molybdate [extracellular space]

141. nitrious oxide transport via diffusion (extracellular to periplasm) (rxn08966_c0)
   Nitrous oxide [cytosol] <-> Nitrous oxide [extracellular space]

142. propanal transport via diffusion (extracellular to periplasm) (rxn09169_c0)
   Propanal [cytosol] <-> Propanal [extracellular space]

143. Trimethylamine N-oxide transport via diffusion (extracellular to periplasm) (rxn09317_c0)
   (CH3)3NO [cytosol] <-> (CH3)3NO [extracellular space]

144. Methanethiol Transport (rxn10470_c0)
   MTTL [extracellular space] <-> MTTL [cytosol]

145. Methane Transport (rxn10471_c0)
   Methane [extracellular space] <-> Methane [cytosol]

146. CO transporter via diffusion (rxn10480_c0)
   H+ [extracellular space] + CO [cytosol] <-> H+ [cytosol] + CO [extracellular space]

147. Methanol diffusion (rxn10570_c0)
   Methanol [extracellular space] <-> Methanol [cytosol]

148. Nitrogen exchange, diffusion (rxn10577_c0)
   N2 [extracellular space] <-> N2 [cytosol]

149. Ex16 (rxn31154_c0)
   hn [extracellular space] <-> hn [cytosol]

150. TrnRxn_cpd03662 (rxn39175_c0)
   n-Butanol [cytosol] <-> n-Butanol [extracellular space]

151. Acetone diffusion (rxn90022_c0)
   Acetone [cytosol] <-> Acetone [extracellular space]

152. rxn90023_c0
   1,3-Propanediol [cytosol] <-> 1,3-Propanediol [extracellular space]

153. Butyrate transport via proton symport, reversible (rxn05683_c0)
   H+ [extracellular space] + Butyrate [extracellular space] <-> H+ [cytosol] + Butyrate [cytosol]

154. Indole-3-Propionate transport (rxn90116_c0)
   H+ [cytosol] + 3-(1H-indol-3-yl)propanoate [cytosol] <-> H+ [extracellular space] + 3-(1H-indol-3-yl)propanoate [extracellular space]

155. 3-phenylpropionate transport via proton symport, reversible (periplasm) (rxn09182_c0)
   H+ [extracellular space] + Phenylpropanoate [extracellular space] <-> H+ [cytosol] + Phenylpropanoate [cytosol]

156. Phloretate-transport (rxn90117_c0)
   H+ [cytosol] + Phloretate [cytosol] <-> H+ [extracellular space] + Phloretate [extracellular space]

157. Heme transport via ABC system (rxn05148_c0)
   H2O [cytosol] + ATP [cytosol] + Heme [extracellular space] -> Phosphate [cytosol] + H+ [cytosol] + ADP [cytosol] + Heme [cytosol]
   Genes: NZ_CP016278_1_2630205_2628493

158. heme-transporting ATPase (rxn09115_c0), EC 3.6.3.41
   H2O [cytosol] + ATP [cytosol] + Heme [cytosol] -> Phosphate [cytosol] + H+ [cytosol] + ADP [cytosol] + Heme [extracellular space]
   Genes: NZ_CP016278_1_2630205_2628493

159. zinc transport via ABC system (rxn05150_c0), EC 3.A.1.15.-, 7.2.2.s
   H2O [cytosol] + ATP [cytosol] + Zn2+ [extracellular space] -> Phosphate [cytosol] + H+ [cytosol] + ADP [cytosol] + Zn2+ [cytosol]
   Genes: NZ_CP016278_1_1478085_1476283 or NZ_CP016278_1_1625360_1623657 or NZ_CP016278_1_852463_854817

160. Zn2+-exporting ATPase (rxn09388_c0), EC 3.6.3.5, 7.2.2.j
   H2O [cytosol] + ATP [cytosol] + Zn2+ [cytosol] -> Phosphate [cytosol] + H+ [cytosol] + ADP [cytosol] + Zn2+ [extracellular space]
   Genes: NZ_CP016278_1_1478085_1476283 or NZ_CP016278_1_1625360_1623657 or NZ_CP016278_1_852463_854817

161. zinc (Zn+2) transport out via proton antiport (periplasm) (rxn09389_c0)
   Zn2+ [cytosol] + 2 H+ [extracellular space] <-> 2 H+ [cytosol] + Zn2+ [extracellular space]
   Genes: NZ_CP016278_1_1617467_1614357 or NZ_CP016278_1_2214457_2211329 or NZ_CP016278_1_459183_456061

162. ATP phosphohydrolase (polar-amino-acid-importing) (rxn05151_c0), EC 3.6.3.21
   H2O [cytosol] + ATP [cytosol] + L-Lysine [extracellular space] -> Phosphate [cytosol] + H+ [cytosol] + ADP [cytosol] + L-Lysine [cytosol]
   Genes: NZ_CP016278_1_2426709_2425942 or NZ_CP016278_1_2620165_2619431 or NZ_CP016278_1_2982939_2984414 or NZ_CP016278_1_2984444_2985187

163. L-lysine transport out via proton antiport reversible (rxn05305_c0)
   L-Lysine [cytosol] + H+ [extracellular space] -> H+ [cytosol] + L-Lysine [extracellular space]
   Genes: NZ_CP016278_1_2968353_2969804

164. Lysine transporter (rxn08854_c0)
   L-Lysine [extracellular space] + H+ [extracellular space] <-> H+ [cytosol] + L-Lysine [cytosol]
   Genes: NZ_CP016278_1_2968353_2969804

165. ATP phosphohydrolase (polar-amino-acid-importing) (rxn05154_c0), EC 3.6.3.21, 3.A.1.3.-
   H2O [cytosol] + ATP [cytosol] + L-Arginine [extracellular space] -> Phosphate [cytosol] + H+ [cytosol] + ADP [cytosol] + L-Arginine [cytosol]
   Genes: NZ_CP016278_1_2426688_2425939 or NZ_CP016278_1_2620165_2619431 or NZ_CP016278_1_2982939_2984414 or NZ_CP016278_1_2984444_2985187

166. Arginine symporter (rxn05303_c0)
   L-Arginine [extracellular space] + H+ [extracellular space] <-> H+ [cytosol] + L-Arginine [cytosol]
   Genes: NZ_CP016278_1_2968353_2969804

167. L-arginine transport out via proton antiport (cytoplasm to periplasm) (rxn08154_c0)
   L-Arginine [cytosol] + H+ [extracellular space] -> H+ [cytosol] + L-Arginine [extracellular space]
   Genes: NZ_CP016278_1_2968353_2969804

168. ATP phosphohydrolase (polar-amino-acid-importing) (rxn05155_c0), EC 3.6.3.21, 7.4.2.1
   H2O [cytosol] + ATP [cytosol] + L-Glutamine [extracellular space] -> Phosphate [cytosol] + H+ [cytosol] + ADP [cytosol] + L-Glutamine [cytosol]
   Genes: NZ_CP016278_1_2426709_2425942 or NZ_CP016278_1_2620165_2619431 or NZ_CP016278_1_2984462_2985193

169. Na+ Glutamine symporter (rxn05216_c0)
   L-Glutamine [extracellular space] + Na+ [extracellular space] <-> L-Glutamine [cytosol] + Na+ [cytosol]
   Genes: NZ_CP016278_1_355041_356465

170. L-glutamine reversible transport via proton symport (rxn09678_c0)
   L-Glutamine [extracellular space] + H+ [extracellular space] <-> H+ [cytosol] + L-Glutamine [cytosol]
   Genes: NZ_CP016278_1_355041_356465

171. L-glutamine transport in via proton antiport (vacuolar) (rxn13301_c0)
   L-Glutamine [cytosol] + H+ [extracellular space] -> H+ [cytosol] + L-Glutamine [extracellular space]
   Genes: NZ_CP016278_1_355041_356465

172. monosaccharide-transporting ATPase (rxn05160_c0), EC 3.6.3.17
   H2O [cytosol] + ATP [cytosol] + D-Ribose [extracellular space] -> Phosphate [cytosol] + H+ [cytosol] + ADP [cytosol] + D-Ribose [cytosol]
   Genes: NZ_CP016278_1_334685_336175

173. D-ribose transport out via ABC system (rxn05644_c0), EC 3.A.1.2.-
   H2O [cytosol] + ATP [cytosol] + D-Ribose [cytosol] -> Phosphate [cytosol] + H+ [cytosol] + ADP [cytosol] + D-Ribose [extracellular space]
   Genes: NZ_CP016278_1_334685_336175

174. ATP phosphohydrolase (polar-amino-acid-importing) (rxn05164_c0), EC 3.6.3.21
   H2O [cytosol] + ATP [cytosol] + L-Histidine [extracellular space] -> Phosphate [cytosol] + H+ [cytosol] + ADP [cytosol] + L-Histidine [cytosol]
   Genes: NZ_CP016278_1_2159414_2160604 or NZ_CP016278_1_2426709_2425942 or NZ_CP016278_1_2620165_2619431 or NZ_CP016278_1_263033_262320 or NZ_CP016278_1_2982939_2984414 or NZ_CP016278_1_2984462_2985193

175. HISt2 (rxn05299_c0)
   L-Histidine [extracellular space] + H+ [extracellular space] <-> H+ [cytosol] + L-Histidine [cytosol]
   Genes: NZ_CP016278_1_2968353_2969804

176. L-histidine transport in via proton antiport (vacuolar) (rxn13314_c0)
   L-Histidine [cytosol] + H+ [extracellular space] -> H+ [cytosol] + L-Histidine [extracellular space]
   Genes: NZ_CP016278_1_2968353_2969804

177. Cobalt-ABC transport (rxn05166_c0)
   H2O [cytosol] + ATP [cytosol] + Co2+ [extracellular space] -> Phosphate [cytosol] + H+ [cytosol] + ADP [cytosol] + Co2+ [cytosol]
   Genes: NZ_CP016278_1_1625360_1623657 or NZ_CP016278_1_2630193_2628433

178. Cobalt (Co+2) ABC transporter (periplasm) (rxn08239_c0)
   H2O [cytosol] + ATP [cytosol] + Co2+ [cytosol] -> Phosphate [cytosol] + H+ [cytosol] + ADP [cytosol] + Co2+ [extracellular space]
   Genes: NZ_CP016278_1_1625360_1623657 or NZ_CP016278_1_2630193_2628433

179. cobalt (Co+2) transport out via proton antiport (periplasm) (rxn08240_c0)
   Co2+ [cytosol] + 2 H+ [extracellular space] <-> 2 H+ [cytosol] + Co2+ [extracellular space]
   Genes: NZ_CP016278_1_1617467_1614357

180. L-arabinose transport via ABC system (rxn05173_c0)
   H2O [cytosol] + ATP [cytosol] + L-Arabinose [extracellular space] -> Phosphate [cytosol] + H+ [cytosol] + ADP [cytosol] + L-Arabinose [cytosol]
   Genes: NZ_CP016278_1_2354380_2355369 or NZ_CP016278_1_334691_336172

181. L-arabinose transport via proton symport (rxn05500_c0)
   L-Arabinose [extracellular space] + H+ [extracellular space] <-> H+ [cytosol] + L-Arabinose [cytosol]
   Genes: NZ_CP016278_1_1281641_1280478 or NZ_CP016278_1_2968353_2969804

182. L-arabinose transport via proton antiport (periplasm) (rxn08141_c0)
   L-Arabinose [cytosol] + H+ [extracellular space] -> H+ [cytosol] + L-Arabinose [extracellular space]
   Genes: NZ_CP016278_1_1281641_1280478 or NZ_CP016278_1_2968353_2969804

183. nickel transport via ABC system (rxn05174_c0), EC 3.6.3.24, 7.2.2.i
   H2O [cytosol] + ATP [cytosol] + Ni2+ [extracellular space] -> Phosphate [cytosol] + H+ [cytosol] + ADP [cytosol] + Ni2+ [cytosol]
   Genes: NZ_CP016278_1_1625360_1623657 or NZ_CP016278_1_2479223_2478303 or NZ_CP016278_1_2630193_2628433 or NZ_CP016278_1_651532_648833 or NZ_CP016278_1_865679_866713

184. Nickle (Ni+2) ABC transporter (periplasm) (rxn08989_c0)
   H2O [cytosol] + ATP [cytosol] + Ni2+ [cytosol] -> Phosphate [cytosol] + H+ [cytosol] + ADP [cytosol] + Ni2+ [extracellular space]
   Genes: NZ_CP016278_1_1625360_1623657 or NZ_CP016278_1_2479223_2478303 or NZ_CP016278_1_2630193_2628433 or NZ_CP016278_1_651532_648833 or NZ_CP016278_1_865679_866713

185. nickle (Ni+2) transport out via proton antiport (periplasm) (rxn08990_c0)
   Ni2+ [cytosol] + 2 H+ [extracellular space] <-> 2 H+ [cytosol] + Ni2+ [extracellular space]
   Genes: NZ_CP016278_1_1617467_1614357

186. ATP phosphohydrolase (polar-amino-acid-importing) (rxn05237_c0), EC 3.6.3.21
   H2O [cytosol] + ATP [cytosol] + L-Cysteine [extracellular space] -> Phosphate [cytosol] + H+ [cytosol] + ADP [cytosol] + L-Cysteine [cytosol]
   Genes: NZ_CP016278_1_1343478_1342813 or NZ_CP016278_1_2426709_2425942 or NZ_CP016278_1_947398_948789

187. L-cysteine export via ABC system (cytoplasm to periplasm) (rxn08280_c0)
   H2O [cytosol] + ATP [cytosol] + L-Cysteine [cytosol] -> Phosphate [cytosol] + H+ [cytosol] + ADP [cytosol] + L-Cysteine [extracellular space]
   Genes: NZ_CP016278_1_1343478_1342813 or NZ_CP016278_1_2426709_2425942 or NZ_CP016278_1_947398_948789

188. L-cysteine reversible transport via proton symport (rxn09690_c0)
   H+ [extracellular space] + L-Cysteine [extracellular space] <-> H+ [cytosol] + L-Cysteine [cytosol]
   Genes: NZ_CP016278_1_2968353_2969804 or NZ_CP016278_1_459183_456061

189. calcium efflux  via ABC system (rxn05513_c0), EC 3.6.3.-, 3.6.3.8, 7.2.2.h
   H2O [cytosol] + ATP [cytosol] + Ca2+ [cytosol] -> Phosphate [cytosol] + H+ [cytosol] + ADP [cytosol] + Ca2+ [extracellular space]
   Genes: NZ_CP016278_1_1625360_1623657 or NZ_CP016278_1_3687889_3685904 or NZ_CP016278_1_651475_648749

190. calcium transport via ABC system (rxn10447_c0), EC 3.6.3.-
   H2O [cytosol] + ATP [cytosol] + Ca2+ [extracellular space] -> Phosphate [cytosol] + H+ [cytosol] + ADP [cytosol] + Ca2+ [cytosol]
   Genes: NZ_CP016278_1_1625360_1623657 or NZ_CP016278_1_3687889_3685904 or NZ_CP016278_1_651475_648749

191. Cadmium-translocating P-type ATPase (rxn05516_c0), EC 3.6.3.3, 3.6.3.46, 3.A.3.-.-
   H2O [cytosol] + ATP [cytosol] + Cd2+ [cytosol] -> Phosphate [cytosol] + H+ [cytosol] + ADP [cytosol] + Cd2+ [extracellular space]
   Genes: NZ_CP016278_1_1625360_1623657 or NZ_CP016278_1_3204459_3202159 or NZ_CP016278_1_651430_648749 or NZ_CP016278_1_852463_854817

192. cadmium (Cd+2) transport out via proton antiport (periplasm) (rxn08196_c0)
   H+ [extracellular space] + Cd2+ [cytosol] <-> H+ [cytosol] + Cd2+ [extracellular space]
   Genes: NZ_CP016278_1_1617467_1614357

193. cadmium transport in via ABC system (rxn10453_c0)
   H2O [cytosol] + ATP [cytosol] + Cd2+ [extracellular space] -> Phosphate [cytosol] + H+ [cytosol] + ADP [cytosol] + Cd2+ [cytosol]
   Genes: NZ_CP016278_1_1625360_1623657 or NZ_CP016278_1_3204459_3202159 or NZ_CP016278_1_651430_648749 or NZ_CP016278_1_852463_854817

194. chromate transport out via proton antiport (rxn05526_c0), EC 2.A.51.-.-
   H+ [extracellular space] + chromate [cytosol] -> H+ [cytosol] + chromate [extracellular space]
   Genes: NZ_CP016278_1_1079716_1078643

195. chromate transport in/out via proton symport (rxn13686_c0)
   H+ [extracellular space] + chromate [extracellular space] <-> H+ [cytosol] + chromate [cytosol]
   Genes: NZ_CP016278_1_1079716_1078643

196. Copper-transporting ATPase (rxn05528_c0), EC 3.6.3.-, 3.6.3.4, 3.A.3.-.-
   H2O [cytosol] + ATP [cytosol] + Cu2+ [cytosol] -> Phosphate [cytosol] + H+ [cytosol] + ADP [cytosol] + Cu2+ [extracellular space]
   Genes: NZ_CP016278_1_1625360_1623657 or NZ_CP016278_1_2083371_2084570 or NZ_CP016278_1_2141521_2139230 or NZ_CP016278_1_3204513_3202231 or NZ_CP016278_1_852952_854823

197. copper transport out via proton antiport (rxn08275_c0)
   H+ [extracellular space] + Cu2+ [cytosol] <-> H+ [cytosol] + Cu2+ [extracellular space]
   Genes: NZ_CP016278_1_1404656_1405828 or NZ_CP016278_1_1617467_1614357 or NZ_CP016278_1_2214457_2211329 or NZ_CP016278_1_459183_456061

198. Copper transport via ABC system (rxn10481_c0)
   H2O [cytosol] + ATP [cytosol] + Cu2+ [extracellular space] -> Phosphate [cytosol] + H+ [cytosol] + ADP [cytosol] + Cu2+ [cytosol]
   Genes: NZ_CP016278_1_1625360_1623657 or NZ_CP016278_1_2083371_2084570 or NZ_CP016278_1_2141521_2139230 or NZ_CP016278_1_3204513_3202231 or NZ_CP016278_1_852952_854823

199. formate transport in via proton symport (rxn05559_c0)
   H+ [extracellular space] + Formate [extracellular space] <-> H+ [cytosol] + Formate [cytosol]
   Genes: NZ_CP016278_1_4007491_4009599

200. formate transport out via proton antiport (rxn10860_c0)
   Formate [cytosol] + H+ [extracellular space] -> H+ [cytosol] + Formate [extracellular space]
   Genes: NZ_CP016278_1_4007491_4009599

201. oxalate formate antiporter (rxn27362_c0)
   Formate [cytosol] + H+ [extracellular space] + Oxalate [extracellular space] <-> H+ [cytosol] + Oxalate [cytosol] + Formate [extracellular space]
   Genes: NZ_CP016278_1_4007491_4009599

202. nitrite transport in via proton symport, reversible (rxn05625_c0)
   Nitrite [extracellular space] + H+ [extracellular space] <-> H+ [cytosol] + Nitrite [cytosol]
   Genes: NZ_CP016278_1_2807412_2805970 or NZ_CP016278_1_2808691_2807480

203. nitrite transport out via proton antiport (rxn05626_c0)
   Nitrite [cytosol] + H+ [extracellular space] -> H+ [cytosol] + Nitrite [extracellular space]
   Genes: NZ_CP016278_1_2807412_2805970 or NZ_CP016278_1_2808691_2807480

204. Transport of succinate, extracellular (rxn05654_c0), EC 2.A.56.-.-
   2 H+ [extracellular space] + Succinate [extracellular space] <-> 2 H+ [cytosol] + Succinate [cytosol]
   Genes: NZ_CP016278_1_1189372_1190508 or NZ_CP016278_1_3213393_3214661

205. succinate transport out via proton antiport (periplasm) (rxn09270_c0)
   Succinate [cytosol] + H+ [extracellular space] -> H+ [cytosol] + Succinate [extracellular space]
   Genes: NZ_CP016278_1_1189372_1190508 or NZ_CP016278_1_3213393_3214661

206. Succinate transport via ABC system (rxn10138_c0)
   H2O [cytosol] + ATP [cytosol] + Succinate [extracellular space] -> Phosphate [cytosol] + H+ [cytosol] + ADP [cytosol] + Succinate [cytosol]
   Genes: NZ_CP016278_1_502375_500573